One subsystem of Model Exported from COBRA Toolbox (hongzhonglu/yeast_GEM_multi_omics_analysis), a genome-scale metabolic model of Saccharomyces cerevisiae S288C: 12 reactions and 21 genes.

- beta-D-mannosyldiacetylchitobiosyldiphosphodolichol + GDP-alpha-D-mannose + H+ → alpha-D-mannosyl-beta-D-mannosyldiacetylchitobiosyldiphosphodolichol + GDP in the cytoplasm. alpha 1,2-mannosyltransferase, encoded by KTR4 [YBR199W] or KTR3 [YBR205W] or KRE2 [YDR483W] or YUR1 [YJL139C] or KTR2 [YKR061W] or KTR5 [YNL029C] or KTR1 [YOR099W] or KTR6 [YPL053C]. model.S(604,171) curated (PR #222)
- dolichyl phosphate + GDP-alpha-D-mannose → dolichyl D-mannosyl phosphate + GDP + H+ in the cytoplasm. dolichyl-phosphate D-mannosyltransferase, encoded by DPM1 [YPR183W]. model.S(601,318) curated (PR #222)
- dolichyl D-mannosyl phosphate → dolichyl phosphate + mannan in the cytoplasm. dolichyl-phosphate-mannose--protein mannosyltransferase, encoded by (PMT2 [YAL023C] and PMT1 [YDL095W]) or PMT5 [YDL093W] or PMT4 [YJR143C] or PMT3 [YOR321W]. model.S(602,319) curated (PR #222)
- H+ + H2O + Dolichyl diphosphate ⇌ dolichyl phosphate + phosphate in the cytoplasm. Dolichyl-diphosphate phosphohydrolase, encoded by CAX4 [YGR036C]. added after new annotation (PR #142) | model.S(602,3615) curated (PR #222)
- dolichyl D-mannosyl phosphate + G10595 ⇌ dolichyl phosphate + G10596 in the cytoplasm. Alpha-1,2-mannosyltransferase ALG9 (EC 2.4.1.259) (EC 2.4.1.261) (Asparagine-linked glycosylation protein 9) (Dol-P-Man:Man(6)GlcNAc(2)-PP-Dol alpha-1,2-mannosyltransferase) (Dol-P-Man:Man(8)GlcNAc(2)-PP-Dol alpha-1,2-mannosyltransferase), encoded by ALG9 [YNL219C]. added after new annotation (PR #142) | model.S(602,3674) curated (PR #222)
- dolichyl D-mannosyl phosphate + G10597 ⇌ dolichyl phosphate + G00007 in the cytoplasm. Alpha-1,2-mannosyltransferase ALG9 (EC 2.4.1.259) (EC 2.4.1.261) (Asparagine-linked glycosylation protein 9) (Dol-P-Man:Man(6)GlcNAc(2)-PP-Dol alpha-1,2-mannosyltransferase) (Dol-P-Man:Man(8)GlcNAc(2)-PP-Dol alpha-1,2-mannosyltransferase), encoded by ALG9 [YNL219C]. added after new annotation (PR #142)
- dolichyl D-mannosyl phosphate + G10596 ⇌ dolichyl phosphate + G10597 in the cytoplasm. Dol-P-Man:Man(7)GlcNAc(2)-PP-Dol alpha-1,6-mannosyltransferase (EC 2.4.1.260) (Asparagine-linked glycosylation protein 12) (Dolichyl-P-Man:Man(7)GlcNAc(2)-PP-dolichyl-alpha-1,6-mannosyltransferase) (Extracellular mutant protein 39) (Mannosyltransferase ALG12), encoded by ALG12 [YNR030W]. added after new annotation (PR #142)
- H+ + Dolichyl beta-D-glucosyl phosphate + G10598 ⇌ dolichyl phosphate + G10599 in the cytoplasm. dolichyl beta-D-glucosyl phosphate:D-Glc-alpha-(1->3)-D-Man-alpha-(1->2)-D-Man-alpha-(1->2)-D-Man-alpha-(1->3)-[D-Man-alpha-(1->2)-D-Man-alpha-(1->3)-[D-Man-alpha-(1->2)-D-Man-alpha-(1->6)]-D-Man-alpha-(1->6)]-D-Man-beta-(1->4)-D-GlcNAc-beta-(1->4)-D-GlcNAc-diphosphodolichol alpha-1,3-glucosyltransferase, encoded by ALG8 [YOR067C]. added after new annotation (PR #142) | model.S(602,3682) curated (PR #222)
- H2O + G00171 ⇌ D-glucose + G00010 in the cytoplasm. Glucosidase 2 subunit alpha (EC 3.2.1.84) (Alpha-glucosidase II subunit alpha) (Glucosidase II subunit alpha) (Reversal of TOR2 lethality protein 2), encoded by ROT2 [YBR229C]. added after new annotation (PR #142)
- H2O + G00010 ⇌ D-glucose + G00011 in the cytoplasm. Glucosidase 2 subunit alpha (EC 3.2.1.84) (Alpha-glucosidase II subunit alpha) (Glucosidase II subunit alpha) (Reversal of TOR2 lethality protein 2), encoded by ROT2 [YBR229C]. added after new annotation (PR #142)
- 4 H2O + G00011 ⇌ G00012 + 4 D-mannose in the cytoplasm. Endoplasmic reticulum mannosyl-oligosaccharide 1,2-alpha-mannosidase (EC 3.2.1.113) (ER alpha-1,2-mannosidase) (Man(9)-alpha-mannosidase), encoded by MNS1 [YJR131W] or MNL2 [YLR057W]. added after new annotation (PR #142)
- H2O + G00011 ⇌ G10694 + D-mannose in the cytoplasm. alpha 1,2-mannosyloligosaccharide alpha-D-mannohydrolase, encoded by MNS1 [YJR131W] or MNL2 [YLR057W]. added after new annotation (PR #142)

Genes: KTR4, KTR3, KRE2, YUR1, KTR2, KTR5, KTR1, KTR6, DPM1, PMT2, PMT1, PMT5, PMT4, PMT3, ROT2, CAX4, MNS1, MNL2, ALG9, ALG12, ALG8

Subsystem: N-glycan biosynthesis